1196167.3 (emmamglass/PATHGENN): Taurine and hypotaurine metabolism
Organism: Listeria monocytogenes serotype 1/2a str. 10-4754
4 reactions and 8 genes.
The model file names no subsystems; reactions are grouped by the subsystem or pathway that their identifiers have in BiGG, VMH, KEGG or MetaCyc, so a group may be only a fragment of its pathway.
The model names genes by KEGG entries, such as lmo:lmo2103. These are probably homologs, not this organism's own genes.

reaction | equation | compartment | EC | gene rule | PMID
Acetyl-Coa:Phosphate Acetyltransferase | Phosphate + Acetyl-CoA <-> Acetylphosphate + CoA | cytosol | 2.3.1.8 | lmo:lmo2103 or rtg:NCTC13098_06494 or lia:JL58_06030 | -
Acetate Kinase (Ec:2.7.2.1) | ATP + Acetate <-> ADP + Acetylphosphate | cytosol | 2.7.2.1, 2.7.2.15 | lmn:LM5578_1727 or achr:C2U31_11105 or lmo:lmo1168 | -
3-Sulfino-L-alanine carboxy-lyase | 3-Sulfinoalanine + H+ -> Hypotaurine + CO2 | cytosol | 4.1.1.15, 4.1.1.29 | lmo:lmo2434 or lmj:LMOG_03154 | -
3-Sulfo-L-Alanine Carboxy-Lyase (Taurine-Forming) | L-Cysteate + H+ -> Taurine + CO2 | cytosol | 4.1.1.-, 4.1.1.15, 4.1.1.29 | lmo:lmo2434 or lmj:LMOG_03154 | -